Fructose and mannose metabolism in Enterococcus faecalis T6
Subsystem of AGORA2 Enterococcus faecalis T6, a genome-scale metabolic model of Enterococcus faecalis T6, version 2.01. It holds 10 reactions and 9 genes.

- D-Fructose 1-phosphate <-> Dihydroxyacetone phosphate + D-Glyceraldehyde in the cytosol. D-Fructose 1-Phosphate D-Glyceraldehyde-3-Phosphate-Lyase (EC 4.1.2.13), encoded by WMM_RS09335. Rhea 30854; KEGG R02568; MetaNetX MNXR99460.
- L-Rhamnulose 1-phosphate <-> Dihydroxyacetone phosphate + (S)-lactaldehyde in the cytosol. Rhamnulose-1-phosphate aldolase (EC 4.1.2.19), encoded by WMM_RS06430. MetaNetX MNXR84117.
- ATP + D-Mannose -> ADP + proton + D-Mannose 6-phosphate in the cytosol. Hexokinase (D-Mannose:ATP) (EC 2.7.1.1, 2.7.1.7), no gene assigned. Rhea 11031; KEGG R01326; MetaNetX MNXR95795.
- D-Mannose 6-phosphate <-> D-Fructose 6-phosphate in the cytosol. Mannose-6-Phosphate Isomerase (EC 5.3.1.8), encoded by WMM_RS14410. KEGG R01819; MetaNetX MNXR101382.
- D-Mannitol 1-phosphate + Nicotinamide adenine dinucleotide <-> D-Fructose 6-phosphate + proton + Nicotinamide adenine dinucleotide - reduced in the cytosol. mannitol-1-phosphate 5-dehydrogenase (EC 1.1.1.17), encoded by WMM_RS06325. MetaNetX MNXR83262.
- Nicotinamide adenine dinucleotide + D-Sorbitol 6-phosphate <-> D-Fructose 6-phosphate + proton + Nicotinamide adenine dinucleotide - reduced in the cytosol. sorbitol-6-phosphate dehydrogenase (EC 1.1.1.140), encoded by WMM_RS03480. MetaNetX MNXR84172.
- D-Mannose 1-phosphate <-> D-Mannose 6-phosphate in the cytosol. Phosphomannomutase (EC 5.4.2.8), encoded by WMM_RS13815. Rhea 11143; KEGG R01818; MetaNetX MNXR101729.
- ATP + D-Fructose -> ADP + D-Fructose 6-phosphate + proton in the cytosol. Hexokinase (D-Fructose:ATP) (EC 2.7.1.1, 2.7.1.4), encoded by WMM_RS09390. KEGG R00867; MetaNetX MNXR100614.
- L-Rhamnose <-> L-Rhamnulose in the cytosol. L-rhamnose isomerase (EC 5.3.1.14), encoded by WMM_RS06425. MetaNetX MNXR4630.
- ATP + L-Rhamnulose -> ADP + proton + L-Rhamnulose 1-phosphate in the cytosol. rhamnulokinase (EC 2.7.1.5), encoded by WMM_RS06420. MetaNetX MNXR4631.